Model Exported from COBRA Toolbox (emilpaulitz/PCM): MetaCyc:L-citrulline biosynthesis
Organism: an organism or community that the file does not name
12 reactions and 6 genes.

1. L-glutamine amidohydrolase, EC 1.4.7.1, 2.6.1.85, 6.3.4.2, 6.3.5.5
   H2O, water + Glutamine + 2.95477 prot_G00457 => Glutamate + Ammonia  (chloroplast)
   Genes: ATTsu_0_2G28260

2. L-ornithine:2-oxo-acid aminotransferase (reversible), EC 2.6.1.13
   Glutamate + L-glutamic + 0.447799 prot_standard => alpha-Ketoglutarate, 2-Oxoglutarate + L-Ornithine + H+, proton  (chloroplast)
   Note: Evidence and GPR from Uniprot or BRENDA

3. L-ornithine:2-oxo-acid aminotransferase, EC 2.6.1.13
   alpha-Ketoglutarate, 2-Oxoglutarate + L-Ornithine + H+, proton + 0.447799 prot_standard => Glutamate + L-glutamic  (chloroplast)
   Note: Evidence and GPR from Uniprot or BRENDA

4. (spontaneous)
   L-glutamic => H2O, water + H+, proton + (S)-1-pyrroline-5-carboxylate  (chloroplast)

5. L-glutamine amidohydrolase, EC 1.4.7.1, 2.6.1.85, 6.3.4.2, 6.3.5.5
   H2O, water + Glutamine + 5.08203 prot_G00566 => Glutamate + Ammonia  (chloroplast)
   Genes: ATTsu_0_2G40330

6. L-glutamine amidohydrolase, EC 1.4.7.1, 2.6.1.85, 6.3.4.2, 6.3.5.5
   H2O, water + Glutamine + 5.05549 prot_G01291 => Glutamate + Ammonia  (chloroplast)
   Genes: ATTsu_0_5G13070

7. L-glutamine amidohydrolase, EC 1.4.7.1, 2.6.1.85, 6.3.4.2, 6.3.5.5
   H2O, water + Glutamine + 6.92521 prot_G01558 => Glutamate + Ammonia  (chloroplast)
   Genes: ATTsu_0_5G52420

8. L-arginine amidinohydrolase, EC 3.5.3.1
   H2O, water + L-Arginine + 0.00931979 prot_Q9ZPF5 => L-Ornithine + Urea  (chloroplast)
   Genes: At4g08870
   Note: Imported from aragem model, gpr from Uniprot

9. L-arginine amidinohydrolase (reversible), EC 3.5.3.1
   L-Ornithine + Urea + 0.00931979 prot_Q9ZPF5 => H2O, water + L-Arginine  (chloroplast)
   Genes: At4g08870
   Note: Imported from aragem model, gpr from Uniprot

10. (spontaneous) (reversible)
   H2O, water + H+, proton + (S)-1-pyrroline-5-carboxylate => L-glutamic  (chloroplast)

11. Carbamoyl-phosphate:L-ornithine carbamoyltransferase, EC 2.1.3.3
   L-Ornithine + Carbamoyl phosphate + 0.0126741 prot_G00050 => Orthophosphate + L-Citrulline  (chloroplast)
   Genes: ATTsu_0_1G67770

12. Carbamoyl-phosphate:L-ornithine carbamoyltransferase (reversible), EC 2.1.3.3
   Orthophosphate + L-Citrulline + 0.105617 prot_G00050 => L-Ornithine + Carbamoyl phosphate  (chloroplast)
   Genes: ATTsu_0_1G67770

Genes: ATTsu_0_2G28260, ATTsu_0_2G40330, ATTsu_0_5G13070, ATTsu_0_5G52420, At4g08870, ATTsu_0_1G67770